Cholesterol metabolism in Lactobacillus lindneri TMW 1 2007
Subsystem of AGORA2 Lactobacillus lindneri TMW 1 2007, a genome-scale metabolic model of Lactobacillus lindneri TMW 1 2007, version 2.01. It holds 5 reactions and 3 genes.
Reactions are grouped by the subsystem they have in other AGORA2 strains.

1. Dimethylallyltranstransferase (DMATT), EC 2.5.1.1
   Dimethylallyl diphosphate + Isopentenyl diphosphate => Geranyl diphosphate + Diphosphate  (cytoplasm)
   Genes: BGL34_RS01110 and unknown genes

2. Geranyltranstransferase (GRTT), EC 2.5.1.10
   Geranyl diphosphate + Isopentenyl diphosphate => Farnesyl diphosphate + Diphosphate  (cytoplasm)
   Genes: unknown genes and BGL34_RS01110

3. Farnesyltranstransferase (FRTT), EC 2.5.1.29
   Farnesyl diphosphate + Isopentenyl diphosphate => 2-trans,6-trans,10-trans-geranylgeranyl diphosphate(3-) + Diphosphate  (cytoplasm)
   Genes: BGL34_RS00095

4. Farnesyltranstransferase (Trans, Trans, Cis-Geranylgeranyl Diphosphate-Generating) (FT), EC 2.5.1.-
   Farnesyl diphosphate + Isopentenyl diphosphate => Diphosphate + trans,trans,cis-Geranylgeranyl diphosphate  (cytoplasm)
   Genes: BGL34_RS01805

5. (R)-Mevalonate:NADP+ Oxidoreductase (Coa Acylating) (r0488), EC 1.1.1.34
   CoA + (R)-mevalonate + 2 NADP+ <=> 2 H+ + Hydroxymethylglutaryl-CoA + 2 NADPH  (cytoplasm)

Genes: BGL34_RS01110, BGL34_RS00095, BGL34_RS01805